Glycolysis / Gluconeogenesis - Salmonella enterica subsp. enterica serovar Schwarzengrund
KEGG pathway sew00010
Organism: Salmonella enterica subsp. enterica serovar Schwarzengrund (Prokaryotes > Bacteria > Enterobacteria > Salmonella)
The steps and any description are KEGG's general ones. This genome's genes are matched to them by orthology.
Class: Metabolism > Carbohydrate metabolism

Glycolysis is the process of converting glucose into pyruvate and generating small amounts of ATP (energy) and NADH (reducing power). It is a central pathway that produces important precursor metabolites: six-carbon compounds of glucose-6P and fructose-6P and three-carbon compounds of glycerone-P, glyceraldehyde-3P, glycerate-3P, phosphoenolpyruvate, and pyruvate. Acetyl-CoA, another important precursor metabolite, is produced by oxidative decarboxylation of pyruvate. When the enzyme genes of this pathway are examined in completely sequenced genomes, the reaction steps of three-carbon compounds from glycerone-P to pyruvate form a conserved core module, which is found in almost all organisms and which sometimes contains operon structures in bacterial genomes. Gluconeogenesis is a synthesis pathway of glucose from noncarbohydrate precursors. It is essentially a reversal of glycolysis with minor variations of alternative paths.

Glycolysis (Embden-Meyerhof pathway), glucose => pyruvate (module M00001, complete in this genome)
1) alpha-D-Glucose => alpha-D-Glucose 6-phosphate. ATP + alpha-D-Glucose <=> ADP + alpha-D-Glucose 6-phosphate (R01786, EC 2.7.1.2). Catalysed by glucokinase: glk (SeSA_A2636).
2) alpha-D-Glucose 6-phosphate <=> D-Fructose 6-phosphate (R13199, EC 5.3.1.9). Catalysed by glucose-6-phosphate isomerase: pgi (SeSA_A4412).
3) D-Fructose 6-phosphate => D-Fructose 1,6-bisphosphate. ATP + D-Fructose 6-phosphate <=> ADP + D-Fructose 1,6-bisphosphate (R00756, EC 2.7.1.11). Catalysed by 6-phosphofructokinase 1: pfkA (SeSA_A4279); 6-phosphofructokinase 2: pfkB (SeSA_A1423).
4) D-Fructose 1,6-bisphosphate <=> Glycerone phosphate + D-Glyceraldehyde 3-phosphate (R01068, EC 4.1.2.13). Catalysed by fructose-bisphosphate aldolase, class II: fbaA (SeSA_A3241).
5) Glycerone phosphate <=> D-Glyceraldehyde 3-phosphate. D-Glyceraldehyde 3-phosphate <=> Glycerone phosphate (R01015, EC 5.3.1.1). Catalysed by triosephosphate isomerase (TIM): tpiA (SeSA_A4297).
6) D-Glyceraldehyde 3-phosphate <=> 3-Phospho-D-glyceroyl phosphate. D-Glyceraldehyde 3-phosphate + Orthophosphate + NAD+ <=> 3-Phospho-D-glyceroyl phosphate + NADH + H+ (R01061, EC 1.2.1.12). Catalysed by glyceraldehyde 3-phosphate dehydrogenase (phosphorylating): gapA (SeSA_A1384), gap (SeSA_A2179).
7) 3-Phospho-D-glyceroyl phosphate <=> 3-Phospho-D-glycerate. ATP + 3-Phospho-D-glycerate <=> ADP + 3-Phospho-D-glyceroyl phosphate (R01512, EC 2.7.2.3). Catalysed by phosphoglycerate kinase: pgk (SeSA_A3242).
8) 3-Phospho-D-glycerate <=> 2-Phospho-D-glycerate. 2-Phospho-D-glycerate <=> 3-Phospho-D-glycerate (R01518, EC 5.4.2.11, 5.4.2.12). Catalysed by 2,3-bisphosphoglycerate-dependent phosphoglycerate mutase: gpmA (SeSA_A0922); 2,3-bisphosphoglycerate-independent phosphoglycerate mutase: gpmI (SeSA_A3903); 2,3-bisphosphoglycerate-dependent phosphoglycerate mutase: SeSA_A4836.
9) 2-Phospho-D-glycerate <=> Phosphoenolpyruvate. 2-Phospho-D-glycerate <=> Phosphoenolpyruvate + H2O (R00658, EC 4.2.1.11). Catalysed by enolase 1/2/3: eno (SeSA_A3110).
10) Phosphoenolpyruvate => Pyruvate. ATP + Pyruvate <=> ADP + Phosphoenolpyruvate (R00200, EC 2.7.1.40). Catalysed by pyruvate kinase: pykA (SeSA_A2042), pykF (SeSA_A1475).

Gluconeogenesis, oxaloacetate => fructose-6P (module M00003, complete in this genome)
1) Oxaloacetate => Phosphoenolpyruvate. ATP + Oxaloacetate <=> ADP + Phosphoenolpyruvate + CO2 (R00341, EC 4.1.1.49). Catalysed by phosphoenolpyruvate carboxykinase (ATP): pckA (SeSA_A3698).
2) Phosphoenolpyruvate <=> 2-Phospho-D-glycerate. Reaction R00658 (eno), as in step 9 of module M00001.
3) 2-Phospho-D-glycerate <=> 3-Phospho-D-glycerate. Reaction R01518 (gpmA, gpmI, SeSA_A4836), as in step 8 of module M00001.
4) 3-Phospho-D-glycerate <=> 3-Phospho-D-glyceroyl phosphate. Reaction R01512 (pgk), as in step 7 of module M00001.
5) 3-Phospho-D-glyceroyl phosphate <=> D-Glyceraldehyde 3-phosphate. Reaction R01061 (gapA, gap), as in step 6 of module M00001.
6) D-Glyceraldehyde 3-phosphate <=> Glycerone phosphate. Reaction R01015 (tpiA), as in step 5 of module M00001.
7) Glycerone phosphate + D-Glyceraldehyde 3-phosphate <=> D-Fructose 1,6-bisphosphate. Reaction R01068 (fbaA), as in step 4 of module M00001.
8) D-Fructose 1,6-bisphosphate => D-Fructose 6-phosphate. D-Fructose 1,6-bisphosphate + H2O <=> D-Fructose 6-phosphate + Orthophosphate (R00762, EC 3.1.3.11). Catalysed by fructose-1,6-bisphosphatase II: glpX1 (SeSA_A4301), glpX (SeSA_A3251); fructose-1,6-bisphosphatase I: fbp (SeSA_A4684).

Pyruvate oxidation, pyruvate => acetyl-CoA (module M00307, complete in this genome)
1) Pyruvate + Thiamin diphosphate => 2-(alpha-Hydroxyethyl)thiamine diphosphate. Pyruvate + Thiamin diphosphate <=> 2-(alpha-Hydroxyethyl)thiamine diphosphate + CO2 (R00014, EC 1.2.4.1). Catalysed by pyruvate dehydrogenase E1 component: aceE (SeSA_A0171).
2) 2-(alpha-Hydroxyethyl)thiamine diphosphate + Enzyme N6-(lipoyl)lysine <=> [Dihydrolipoyllysine-residue acetyltransferase] S-acetyldihydrolipoyllysine + Thiamin diphosphate (R03270, EC 1.2.4.1). Catalysed by pyruvate dehydrogenase E1 component: aceE.
3) [Dihydrolipoyllysine-residue acetyltransferase] S-acetyldihydrolipoyllysine <=> Acetyl-CoA + Enzyme N6-(dihydrolipoyl)lysine. Acetyl-CoA + Enzyme N6-(dihydrolipoyl)lysine <=> CoA + [Dihydrolipoyllysine-residue acetyltransferase] S-acetyldihydrolipoyllysine (R02569, EC 2.3.1.12). Catalysed by pyruvate dehydrogenase E2 component (dihydrolipoyllysine-residue acetyltransferase): aceF (SeSA_A0172).
* Alternative to steps 1-3: Pyruvate => Acetyl-CoA. Pyruvate + CoA + NAD+ <=> Acetyl-CoA + CO2 + NADH + H+ (R00209, EC 1.2.1.104). Catalysed by pyruvate dehydrogenase E1 component: aceE; dihydrolipoyl dehydrogenase: lpdA (SeSA_A0173); pyruvate dehydrogenase E2 component (dihydrolipoyllysine-residue acetyltransferase): aceF. Alternatively: 2 Reduced ferredoxin + Acetyl-CoA + CO2 + 2 H+ <=> 2 Oxidized ferredoxin + Pyruvate + CoA (R01196, EC 1.2.7.1). Catalysed by pyruvate-ferredoxin/flavodoxin oxidoreductase: nifJ (SeSA_A1770). Alternatively: Pyruvate + CoA + Oxidized flavodoxin <=> Acetyl-CoA + CO2 + Reduced flavodoxin (R10866, EC 1.2.8.1). Catalysed by pyruvate-ferredoxin/flavodoxin oxidoreductase: nifJ.
4) Enzyme N6-(dihydrolipoyl)lysine <=> Enzyme N6-(lipoyl)lysine. Enzyme N6-(dihydrolipoyl)lysine + NAD+ <=> Enzyme N6-(lipoyl)lysine + NADH + H+ (R07618, EC 1.8.1.4). Catalysed by dihydrolipoyl dehydrogenase: lpdA.

Further reactions
* alpha-D-Glucose <=> beta-D-Glucose (R01602, EC 5.1.3.3). Catalysed by aldose 1-epimerase: galM (SeSA_A0923), SeSA_A4230.
* beta-D-Glucose => beta-D-Glucose 6-phosphate. ATP + beta-D-Glucose <=> ADP + beta-D-Glucose 6-phosphate (R01600, EC 2.7.1.2). Catalysed by glucokinase: glk.
* alpha-D-Glucose 6-phosphate <=> beta-D-Glucose 6-phosphate (R02739, EC 5.1.3.15, 5.3.1.9). Catalysed by glucose-6-phosphate 1-epimerase: SeSA_A1383; glucose-6-phosphate isomerase: pgi.
* alpha-D-Glucose 6-phosphate <=> beta-D-Fructose 6-phosphate (R02740, EC 5.3.1.9). Catalysed by glucose-6-phosphate isomerase: pgi.
* Pyruvate <=> Phosphoenolpyruvate. ATP + Pyruvate + H2O <=> AMP + Phosphoenolpyruvate + Orthophosphate (R00199, EC 2.7.9.2). Catalysed by pyruvate, water dikinase: ppsA (SeSA_A1445).
* Acetate => Acetyl-CoA. ATP + Acetate + CoA <=> AMP + Diphosphate + Acetyl-CoA (R00235, EC 6.2.1.1). Catalysed by acetyl-CoA synthetase: acsA (SeSA_A4528).
* Acetaldehyde <=> Acetate. Acetaldehyde + NADP+ + H2O <=> Acetate + NADPH + H+ (R00711, EC 1.2.1.-). Catalysed by aldehyde dehydrogenase: aldB (SeSA_A3879).
* Ethanol <=> Acetaldehyde. Ethanol + NADP+ <=> Acetaldehyde + NADPH + H+ (R00746, EC 1.1.1.2). Catalysed by alcohol/geraniol dehydrogenase (NADP+): SeSA_A4741.
* Ethanol <=> Acetaldehyde. Ethanol + NAD+ <=> Acetaldehyde + NADH + H+ (R00754, EC 1.1.1.1). Catalysed by alcohol dehydrogenase: fucO (SeSA_A4258); S-(hydroxymethyl)glutathione dehydrogenase / alcohol dehydrogenase: SeSA_A1746; alcohol dehydrogenase: SeSA_A2695; acetaldehyde dehydrogenase / alcohol dehydrogenase: adhE (SeSA_A1882); alcohol dehydrogenase, propanol-preferring: SeSA_A1683; alcohol dehydrogenase: SeSA_A3881.
* D-Glucose 1-phosphate => alpha-D-Glucose. D-Glucose 1-phosphate + H2O <=> alpha-D-Glucose + Orthophosphate (R00947, EC 3.1.3.10). Catalysed by glucose-1-phosphatase: SeSA_A1181; glucose-1-phosphatase: yihX (SeSA_A4237).
* D-Glucose 1-phosphate <=> alpha-D-Glucose 6-phosphate (R00959, EC 5.4.2.2). Catalysed by phosphoglucomutase: pgm (SeSA_A0855).
* D-Glucose => alpha-D-Glucose 6-phosphate. Protein N(pi)-phospho-L-histidine + D-Glucose <=> Protein histidine + alpha-D-Glucose 6-phosphate (R02738, EC 2.7.1.199). Catalysed by sugar PTS system EIIA component: crr (SeSA_A2669); glucose PTS system EIIB component: ptsG (SeSA_A1279); maltose/glucose PTS system EIICB component: malX (SeSA_A1563).
* Salicin => Salicin 6-phosphate. Protein N(pi)-phospho-L-histidine + Salicin <=> Protein histidine + Salicin 6-phosphate (R04394, EC 2.7.1.-). Catalysed by sugar PTS system EIIA component: crr.
* Salicin 6-phosphate => beta-D-Glucose 6-phosphate. Salicin 6-phosphate + H2O <=> Salicyl alcohol + beta-D-Glucose 6-phosphate (R05134, EC 3.2.1.86). Catalysed by 6-phospho-beta-glucosidase: SeSA_A1413; 6-phospho-beta-glucosidase: SeSA_A3220, SeSA_A3983.
* Arbutin => Arbutin 6-phosphate. Protein N(pi)-phospho-L-histidine + Arbutin <=> Protein histidine + Arbutin 6-phosphate (R05132, EC 2.7.1.-). Catalysed by sugar PTS system EIIA component: crr.
* Arbutin 6-phosphate => beta-D-Glucose 6-phosphate. Arbutin 6-phosphate + H2O <=> Hydroquinone + beta-D-Glucose 6-phosphate (R05133, EC 3.2.1.86). Catalysed by 6-phospho-beta-glucosidase: SeSA_A1413; 6-phospho-beta-glucosidase: SeSA_A3220, SeSA_A3983.

Compounds on the reference map, across all species
Pyruvate; Acetyl-CoA; D-Glucose; Acetate; Oxaloacetate; Thiamin diphosphate; Phosphoenolpyruvate; Acetaldehyde; D-Fructose 6-phosphate; D-Glucose 1-phosphate; Glycerone phosphate; D-Glyceraldehyde 3-phosphate; (S)-Lactate; 3-Phospho-D-glycerate; beta-D-Glucose; 3-Phospho-D-glyceroyl phosphate; alpha-D-Glucose; D-Fructose 1,6-bisphosphate; Ethanol; 2-Phospho-D-glycerate; alpha-D-Glucose 6-phosphate; 2,3-Bisphospho-D-glycerate; beta-D-Glucose 6-phosphate; Salicin; 2-(alpha-Hydroxyethyl)thiamine diphosphate; Arbutin; Arbutin 6-phosphate; Salicin 6-phosphate; Enzyme N6-(lipoyl)lysine; Enzyme N6-(dihydrolipoyl)lysine; [Dihydrolipoyllysine-residue acetyltransferase] S-acetyldihydrolipoyllysine

Modules complete in this genome
* Glycolysis, core module involving three-carbon compounds (M00002)
* Gluconeogenesis, oxaloacetate => fructose-6P (M00003)
* Glycolysis (Embden-Meyerhof pathway), glucose => pyruvate (M00001)
* Pyruvate oxidation, pyruvate => acetyl-CoA (M00307)

Related pathways
* Citrate cycle (TCA cycle); Pentose phosphate pathway; Starch and sucrose metabolism; Pyruvate metabolism; Propanoate metabolism; Carbon fixation by Calvin cycle
